One carbon pool by folate in Bifidobacterium sp. UBA6881
Subsystem of 1946109.0 (lanl/friendlyNets), a genome-scale metabolic model of Bifidobacterium sp. UBA6881. It holds 8 reactions and 6 genes.
The model file names no subsystems; reactions are grouped by the subsystem or pathway that their identifiers have in BiGG, VMH, KEGG or MetaCyc, so a group may be only a fragment of its pathway.

1. 5-methyltetrahydrofolate:NADP+ oxidoreductase (rxn00910_c0), EC 1.5.1.20
   5-Methyltetrahydrofolate + NADP ⇌ 5-10-Methylenetetrahydrofolate + NADPH + H+  (cytosol)
   Genes: WP_267450212.1

2. 5,10-methylenetetrahydrofolate:NADP+ oxidoreductase (rxn00907_c0), EC 1.5.1.5
   NADP + 5-10-Methylenetetrahydrofolate ⇌ 5-10-Methenyltetrahydrofolate + NADPH  (cytosol)
   Genes: WP_267450155.1

3. 5,10-Methenyltetrahydrofolate 5-hydrolase(decyclizing) (rxn01211_c0), EC 3.5.4.9
   H2O + 5-10-Methenyltetrahydrofolate ⇌ H+ + 10-Formyltetrahydrofolate  (cytosol)
   Genes: WP_267450155.1

4. S-Aminomethyldihydrolipoylprotein:(6S)-tetrahydrofolate aminomethyltransferase (ammonia-forming) (rxn01652_c0), EC 2.1.2.10
   H2O + 5-10-Methenyltetrahydrofolate ⇌ H+ + 5-Formyltetrahydrofolate  (cytosol)
   Genes: WP_267450312.1

5. 5-Formyltetrahydrofolate cyclo-ligase (ADP-forming) (rxn01653_c0), EC 6.3.3.2
   5-Formyltetrahydrofolate + ATP → ADP + Phosphate + 5-10-Methenyltetrahydrofolate  (cytosol)
   Genes: WP_267457976.1

6. Formate:tetrahydrofolate ligase (ADP-forming) (rxn00690_c0), EC 6.3.4.3
   ATP + Formate + Tetrahydrofolate → ADP + Phosphate + 10-Formyltetrahydrofolate  (cytosol)
   Genes: WP_267450667.1

7. 5,6,7,8-Tetrahydrofolate:NADP+ oxidoreductase (rxn00686_c0), EC 1.5.1.3
   NADP + Tetrahydrofolate ⇌ NADPH + H+ + Dihydrofolate  (cytosol)
   Genes: WP_267450877.1

8. Dihydrofolate:NADP+ oxidoreductase (rxn01602_c0), EC 1.5.1.3
   Dihydrofolate + NADP ⇌ Folate + NADPH + H+  (cytosol)
   Genes: WP_267450877.1